One subsystem of Lactobacillus paracollinoides strain TMW 1.1994 (Tjmoutinho/Lactobacillus), a genome-scale metabolic model of Secundilactobacillus paracollinoides: 4 reactions and 4 genes.
The model file names no subsystems; reactions are grouped by the subsystem or pathway that their identifiers have in BiGG, VMH, KEGG or MetaCyc, so a group may be only a fragment of its pathway.

reaction | equation | compartment | EC | gene rule | PMID
ATP:D-glyceraldehyde 3-phosphotransferase | ATP + D-Glyceraldehyde ⇌ ADP + H+ + Glyceraldehyde3-phosphate | cytosol | 2.7.1.28 | 240427_._20_._peg_._1271 | -
ATP:D-fructose 1-phosphotransferase | ATP + D-Fructose ⇌ ADP + H+ + D-fructose-1-phosphate | cytosol | 2.7.1.3 | 240427_._20_._peg_._1878 | -
ATP:D-fructose-1-phosphate 6-phosphotransferase | ATP + D-fructose-1-phosphate ⇌ ADP + H+ + D-fructose-1,6-bisphosphate | cytosol | 2.7.1.56 | 240427_._20_._peg_._2032 | -
L-Rhamnulose-1-phosphate lactaldehyde-lyase | L-Rhamnulose 1-phosphate ⇌ Glycerone-phosphate + L-Lactaldehyde | cytosol | 4.1.2.19 | 240427_._20_._peg_._2641 | -

Genes: 240427_._20_._peg_._1271, 240427_._20_._peg_._2032, 240427_._20_._peg_._1878, 240427_._20_._peg_._2641

Subsystem: Fructose and mannose metabolism